# Pyruvate metabolism - Streptococcus pneumoniae SPNA45 (serotype 3)
KEGG pathway snu00620
Organism: Streptococcus pneumoniae SPNA45 (serotype 3) (Prokaryotes > Bacteria > Bacilli > Streptococcus)
The steps and any description are KEGG's general ones. This genome's genes are matched to them by orthology.
Class: Metabolism > Carbohydrate metabolism

Pyruvate oxidation, pyruvate => acetyl-CoA (module M00307, complete in this genome)
1) Pyruvate + Thiamin diphosphate => 2-(alpha-Hydroxyethyl)thiamine diphosphate. Pyruvate + Thiamin diphosphate <=> 2-(alpha-Hydroxyethyl)thiamine diphosphate + CO2 (R00014, EC 1.2.4.1). Catalysed by pyruvate dehydrogenase E1 component subunit alpha: pdhA (SPNA45_01434); pyruvate dehydrogenase E1 component subunit beta: pdhB (SPNA45_01433).
2) 2-(alpha-Hydroxyethyl)thiamine diphosphate + Enzyme N6-(lipoyl)lysine <=> [Dihydrolipoyllysine-residue acetyltransferase] S-acetyldihydrolipoyllysine + Thiamin diphosphate (R03270, EC 1.2.4.1). Catalysed by pyruvate dehydrogenase E1 component subunit alpha: pdhA; pyruvate dehydrogenase E1 component subunit beta: pdhB.
3) [Dihydrolipoyllysine-residue acetyltransferase] S-acetyldihydrolipoyllysine <=> Acetyl-CoA + Enzyme N6-(dihydrolipoyl)lysine. Acetyl-CoA + Enzyme N6-(dihydrolipoyl)lysine <=> CoA + [Dihydrolipoyllysine-residue acetyltransferase] S-acetyldihydrolipoyllysine (R02569, EC 2.3.1.12). Catalysed by pyruvate dehydrogenase E2 component (dihydrolipoyllysine-residue acetyltransferase): acoC (SPNA45_01432).
  Alternative to steps 1-3: Pyruvate => Acetyl-CoA. Pyruvate + CoA + NAD+ <=> Acetyl-CoA + CO2 + NADH + H+ (R00209, EC 1.2.1.104). Catalysed by pyruvate dehydrogenase E1 component subunit alpha: pdhA; pyruvate dehydrogenase E1 component subunit beta: pdhB; dihydrolipoyl dehydrogenase: acoL (SPNA45_01431); pyruvate dehydrogenase E2 component (dihydrolipoyllysine-residue acetyltransferase): acoC.
4) Enzyme N6-(dihydrolipoyl)lysine <=> Enzyme N6-(lipoyl)lysine. Enzyme N6-(dihydrolipoyl)lysine + NAD+ <=> Enzyme N6-(lipoyl)lysine + NADH + H+ (R07618, EC 1.8.1.4). Catalysed by dihydrolipoyl dehydrogenase: acoL.

Phosphate acetyltransferase-acetate kinase pathway, acetyl-CoA => acetate (module M00579, complete in this genome)
1) Acetyl-CoA <=> Acetyl phosphate. Acetyl-CoA + Orthophosphate <=> CoA + Acetyl phosphate (R00230, EC 2.3.1.8). Catalysed by phosphate acetyltransferase: pta (SPNA45_01393).
2) Acetyl phosphate <=> Acetate. ATP + Acetate <=> ADP + Acetyl phosphate (R00315, EC 2.7.2.1). Catalysed by acetate kinase: ackA (SPNA45_00178).

Further reactions
  Phosphoenolpyruvate => Oxaloacetate. Orthophosphate + Oxaloacetate <=> H2O + Phosphoenolpyruvate + CO2 (R00345, EC 4.1.1.31). Catalysed by phosphoenolpyruvate carboxylase: ppc (SPNA45_01363).
  Phosphoenolpyruvate => Pyruvate. ATP + Pyruvate <=> ADP + Phosphoenolpyruvate (R00200, EC 2.7.1.40). Catalysed by pyruvate kinase: pyk (SPNA45_01200).
  Pyruvate => Acetyl phosphate. Pyruvate + Orthophosphate + Oxygen <=> Acetyl phosphate + Hydrogen peroxide + CO2 (R00207, EC 1.2.3.3). Catalysed by pyruvate oxidase: spxB (SPNA45_01061).
  Acetyl phosphate => Acetate. Acetyl phosphate + H2O <=> Acetate + Orthophosphate (R00317, EC 3.6.1.7). Catalysed by acylphosphatase: SPNA45_00243.
  Acetyl-CoA + Formate <=> Pyruvate. Acetyl-CoA + Formate <=> CoA + Pyruvate (R00212, EC 2.3.1.54). Catalysed by formate C-acetyltransferase: pfl (SPNA45_01599).
  Acetyl-CoA => Malonyl-CoA. ATP + Acetyl-CoA + HCO3- <=> ADP + Orthophosphate + Malonyl-CoA (R00742, EC 6.4.1.2). Catalysed by acetyl-CoA carboxylase, biotin carboxylase subunit: accC (SPNA45_01629); acetyl-CoA carboxylase carboxyl transferase subunit alpha: accA (SPNA45_01627); acetyl-CoA carboxylase carboxyl transferase subunit beta: accD (SPNA45_01628); acetyl-CoA carboxylase biotin carboxyl carrier protein: fabE (SPNA45_01631).
  Acetyl-CoA => alpha-Isopropylmalate. alpha-Isopropylmalate + CoA <=> Acetyl-CoA + 3-Methyl-2-oxobutanoic acid + H2O (R01213, EC 2.3.3.13). Catalysed by 2-isopropylmalate synthase: leuA (SPNA45_00924).
  Phosphoenolpyruvate => Pyruvate. Nucleoside triphosphate + Pyruvate <=> NDP + Phosphoenolpyruvate (R02320, EC 2.7.1.40). Catalysed by pyruvate kinase: pyk.
  (S)-Lactate <=> Pyruvate. (S)-Lactate + NAD+ <=> Pyruvate + NADH + H+ (R00703, EC 1.1.1.27). Catalysed by L-lactate dehydrogenase: ldh (SPNA45_00968).
  Acetaldehyde <=> Acetyl-CoA. Acetaldehyde + CoA + NAD+ <=> Acetyl-CoA + NADH + H+ (R00228, EC 1.2.1.10). Catalysed by acetaldehyde dehydrogenase / alcohol dehydrogenase: adhE (SPNA45_00195).
  Ethanol <=> Acetaldehyde. Ethanol + NAD+ <=> Acetaldehyde + NADH + H+ (R00754, EC 1.1.1.1). Catalysed by acetaldehyde dehydrogenase / alcohol dehydrogenase: adhE; alcohol dehydrogenase, propanol-preferring: adhP (SPNA45_01753).
  (R)-S-Lactoylglutathione => (R)-Lactate. (R)-S-Lactoylglutathione + H2O <=> Glutathione + (R)-Lactate (R01736, EC 3.1.2.6). Catalysed by hydroxyacylglutathione hydrolase: SPNA45_00594.
  (R)-S-Lactoylglutathione <=> Methylglyoxal. (R)-S-Lactoylglutathione <=> Glutathione + Methylglyoxal (R02530, EC 4.4.1.5). Catalysed by lactoylglutathione lyase: gloA (SPNA45_01260).

Modules complete in this genome
  Phosphate acetyltransferase-acetate kinase pathway, acetyl-CoA => acetate (M00579)
  Pyruvate oxidation, pyruvate => acetyl-CoA (M00307)
